Pyrimidine catabolism in Campylobacter jejuni subsp jejuni 84 25
Subsystem of AGORA2 Campylobacter jejuni subsp jejuni 84 25, a genome-scale metabolic model of Campylobacter jejuni subsp jejuni 84 25, version 2.01. It holds 9 reactions and 7 genes.

- 2-Deoxy-5-hydroxymethylcytidine-5-diphosphate + ATP ⇌ 2-Deoxy-5-hydroxymethylcytidine-5-triphosphate + ADP in the cytosol. ATP:2-deoxy-5-hydroxymethylcytidine-5-diphosphate phosphotransferase, encoded by WP_002858685.1.
- Cytidine + H2O + H+ → Ammonium + Uridine in the cytosol. Cytidine Deaminase (EC 3.5.4.5), encoded by CJJ8425_RS01155.
- Deoxycytidine + H2O + H+ → Deoxyuridine + Ammonium in the cytosol. Deoxycytidine Deaminase (EC 3.5.4.5), encoded by CJJ8425_RS01155.
- 5,6-dihydrouracil + H2O → N-carbamoyl-beta-alaninate + H+ in the cytosol. Dihydropyrimidinase (5, 6-Dihydrouracil) (EC 3.5.2.2), encoded by CJJ8425_RS02270.
- dUTP + H2O → dUMP + H+ + Diphosphate in the cytosol. DUTP Diphosphatase (EC 3.6.1.-, 3.6.1.23, 3.6.1.9), encoded by CJJ8425_RS01800 or WP_002836742.1.
- dUMP + H2O → Deoxyuridine + phosphate in the cytosol. 5-Nucleotidase (dUMP) (EC 3.1.3.5, 3.1.3.89), encoded by CJJ8425_RS02240.
- 5,6-dihydrouracil + NAD+ → H+ + NADH + uracil in the cytosol. 5, 6-Dihydrouracil:NAD+ Oxidoreductase (EC 1.3.1.1), encoded by WP_002851653.1.
- H+ + NADH + Thymine → 5,6-dihydrothymine + NAD+ in the cytosol. 5, 6-Dihydrothymine:NAD+ Oxidoreductase (EC 1.3.1.1), encoded by WP_002851653.1.
- 5,6-dihydrothymine + H2O → 3-Ureidoisobutyrate + H+ in the cytosol. Dihydropyrimidinase (Dihydrothymine) (EC 3.5.2.2), encoded by CJJ8425_RS02270.